One subsystem of KBase model GCF_000235605.1, a genome-scale metabolic model of Desulfosporosinus orientis DSM 765: 12 reactions and 36 genes.
The model file names no subsystems; reactions are grouped by the subsystem or pathway that their identifiers have in BiGG, VMH, KEGG or MetaCyc, so a group may be only a fragment of its pathway.

1. (3R)-3-Hydroxybutanoyl-CoA hydro-lyase, EC 4.2.1.55
   (R)-3-Hydroxybutanoyl-CoA ⇌ H2O + Crotonyl-CoA  (cytosol)
   Genes: DESOR_RS18810 and DESOR_RS14715 and DESOR_RS14365

2. (R)-Glycerate:NAD+ oxidoreductase, EC 1.1.1.60
   NAD + Glycerate ⇌ NADH + H+ + Tartronate semialdehyde  (cytosol)
   Genes: DESOR_RS08475

3. (R)-Glycerate:NADP+ oxidoreductase, EC 1.1.1.60
   NADP + Glycerate ⇌ NADPH + H+ + Tartronate semialdehyde  (cytosol)
   Genes: DESOR_RS08475

4. (R,R)-tartrate hydro-lyase (oxaloacetate-forming), EC 4.2.1.32
   Tartrate → H2O + Oxaloacetate  (cytosol)
   Genes: DESOR_RS25310 or DESOR_RS25315

5. L-Glutamate:ferredoxin oxidoreductase (transaminating), EC 1.4.7.1
   2 L-Glutamate + 2 Oxidizedferredoxin ⇌ 2-Oxoglutarate + L-Glutamine + 2 H+ + 2 Reducedferredoxin  (cytosol)
   Genes: DESOR_RS11875 and DESOR_RS25145

6. Formate:NAD+ oxidoreductase, EC 1.17.1.9, 1.2.1.2
   NAD + Formate → NADH + CO2  (cytosol)
   Genes: DESOR_RS23800 or (DESOR_RS15060 and DESOR_RS12555 and DESOR_RS17240 and DESOR_RS03820 and DESOR_RS15010 and DESOR_RS21275 and DESOR_RS00515 and DESOR_RS16910) or DESOR_RS03245

7. 2-Phosphoglycolate phosphohydrolase, EC 3.1.3.18
   H2O + 2-Phosphoglycolate → Phosphate + Glycolate  (cytosol)
   Genes: DESOR_RS03855 and DESOR_RS08070 and DESOR_RS05640

8. Glycolate:NADP+ oxidoreductase, EC 1.1.1.26, 1.1.1.79
   NADP + Glycolate ⇌ NADPH + Glyoxalate + H+  (cytosol)
   Genes: DESOR_RS03800

9. Glycolate:NAD+ oxidoreductase, EC 1.1.1.26, 1.1.1.29, 1.1.99.14
   NAD + Glycolate ⇌ NADH + Glyoxalate + H+  (cytosol)
   Genes: DESOR_RS03800

10. aldehyde dehydrogenase (glyoxylate, NAD)
   H2O + NAD + Glyoxalate ⇌ NADH + 2 H+ + Oxalate  (cytosol)
   Genes: DESOR_RS05520 and DESOR_RS20700 and DESOR_RS14320

11. Glycolate:oxygen 2-oxidoreductase, EC 1.1.3.15
   O2 + Glycolate → H2O2 + Glyoxalate  (cytosol)
   Genes: DESOR_RS20570 and DESOR_RS14940 and DESOR_RS14945 and DESOR_RS27285 and DESOR_RS00925 and DESOR_RS22005 and DESOR_RS05400 and DESOR_RS03745 and DESOR_RS19810 and DESOR_RS05405 and DESOR_RS03750

12. glycolaldehyde:NAD+ oxidoreductase, EC 1.2.1.21
   H2O + NAD + Glycolaldehyde → NADH + 2 H+ + Glycolate  (cytosol)

Genes: DESOR_RS18810, DESOR_RS14715, DESOR_RS14365, DESOR_RS08475, DESOR_RS25310, DESOR_RS25315, DESOR_RS03800, DESOR_RS05520, DESOR_RS20700, DESOR_RS14320, DESOR_RS20570, DESOR_RS14940, DESOR_RS14945, DESOR_RS27285, DESOR_RS00925, DESOR_RS22005, DESOR_RS05400, DESOR_RS03745, DESOR_RS19810, DESOR_RS05405, DESOR_RS03750, DESOR_RS11875, DESOR_RS25145, DESOR_RS23800, DESOR_RS15060, DESOR_RS12555, DESOR_RS17240, DESOR_RS03820, DESOR_RS15010, DESOR_RS21275, DESOR_RS00515, DESOR_RS16910, DESOR_RS03245, DESOR_RS03855, DESOR_RS08070, DESOR_RS05640

Subsystem: Glyoxylate and dicarboxylate metabolism